One subsystem of GCA_000165735.1 (dienerlab/2026_strain_course), a genome-scale metabolic model of an organism or community that the file does not name: 3 reactions and 1 gene.

reaction | equation | compartment | EC | gene rule | PMID
3-oxoadipate:NAD+ oxidoreductase | H+ + NADH + Maleylacetate -> NAD + 3-Oxoadipate | cytosol | 1.3.1.32 | GL538212_1_34 | -
3-oxoadipate:NADP+ oxidoreductase | H+ + NADPH + Maleylacetate -> NADP + 3-Oxoadipate | cytosol | 1.3.1.32 | GL538212_1_34 | -
maleylacetate reductase | H+ + NADH + 5-Methylmaleylacetate -> NAD + 2-Methyl-3-oxoadipate | cytosol | 1.3.1.32 | GL538212_1_34 | -

Subsystem: 2,4,6-trichlorophenol degradation